Pathway: Amino sugar and nucleotide sugar metabolism - Chlamydia psittaci WS/RT/E30
KEGG pathway cpst00520
Organism: Chlamydia psittaci WS/RT/E30 (Prokaryotes > Bacteria > Chlamydiota > Chlamydia)
The steps and any description are KEGG's general ones. This genome's genes are matched to them by orthology.
Class: Metabolism > Glycan biosynthesis and metabolism

[UDP-MurNAc biosynthesis, Fru-6P => UDP-MurNAc (module M00995, complete in this genome)]
Step 1: D-Fructose 6-phosphate => D-Glucosamine 6-phosphate. L-Glutamine + D-Fructose 6-phosphate <=> L-Glutamate + D-Glucosamine 6-phosphate (R00768, EC 2.6.1.16). Catalysed by glutamine---fructose-6-phosphate transaminase (isomerizing): glmS (B601_0842).
Step 2: D-Glucosamine 6-phosphate <=> alpha-D-Glucosamine 1-phosphate. alpha-D-Glucosamine 1-phosphate <=> D-Glucosamine 6-phosphate (R02060, EC 5.4.2.10). Catalysed by phosphoglucosamine mutase: glmM (B601_0843).
Step 3: alpha-D-Glucosamine 1-phosphate => N-Acetyl-alpha-D-glucosamine 1-phosphate. Acetyl-CoA + alpha-D-Glucosamine 1-phosphate <=> CoA + N-Acetyl-alpha-D-glucosamine 1-phosphate (R05332, EC 2.3.1.157). Catalysed by bifunctional UDP-N-acetylglucosamine pyrophosphorylase / glucosamine-1-phosphate N-acetyltransferase: B601_1085.
Step 4: N-Acetyl-alpha-D-glucosamine 1-phosphate => UDP-N-acetyl-alpha-D-glucosamine. UTP + N-Acetyl-alpha-D-glucosamine 1-phosphate <=> Diphosphate + UDP-N-acetyl-alpha-D-glucosamine (R00416, EC 2.7.7.23). Catalysed by UDP-N-acetylglucosamine/UDP-N-acetylgalactosamine diphosphorylase: B601_0983; bifunctional UDP-N-acetylglucosamine pyrophosphorylase / glucosamine-1-phosphate N-acetyltransferase: B601_1085.
Step 5: UDP-N-acetyl-alpha-D-glucosamine => UDP-N-acetyl-3-(1-carboxyvinyl)-D-glucosamine. Phosphoenolpyruvate + UDP-N-acetyl-alpha-D-glucosamine <=> UDP-N-acetyl-3-(1-carboxyvinyl)-D-glucosamine + Orthophosphate (R00660, EC 2.5.1.7). Catalysed by UDP-N-acetylglucosamine 1-carboxyvinyltransferase: murA (B601_0191).
Step 6: UDP-N-acetyl-3-(1-carboxyvinyl)-D-glucosamine => UDP-N-acetylmuramate. UDP-N-acetylmuramate + NAD+ <=> UDP-N-acetyl-3-(1-carboxyvinyl)-D-glucosamine + NADH + H+ (R03191, EC 1.3.1.98). Catalysed by UDP-N-acetylmuramate dehydrogenase: murB (B601_0826). Alternatively: UDP-N-acetylmuramate + NADP+ <=> UDP-N-acetyl-3-(1-carboxyvinyl)-D-glucosamine + NADPH + H+ (R03192, EC 1.3.1.98). Catalysed by UDP-N-acetylmuramate dehydrogenase: murB.

[Further reactions]
N-Acetyl-alpha-D-galactosamine 1-phosphate <=> UDP-N-acetyl-D-galactosamine. UTP + N-Acetyl-alpha-D-galactosamine 1-phosphate <=> Diphosphate + UDP-N-acetyl-D-galactosamine (R10183, EC 2.7.7.83). Catalysed by UDP-N-acetylglucosamine/UDP-N-acetylgalactosamine diphosphorylase: B601_0983.
D-Mannose 6-phosphate <=> D-Mannose 1-phosphate (R01818, EC 5.4.2.8). Catalysed by phosphomannomutase: B601_0374.
alpha-D-Glucose 6-phosphate <=> beta-D-Fructose 6-phosphate (R02740, EC 5.3.1.9). Catalysed by glucose-6-phosphate isomerase: B601_0784.
alpha-D-Glucose 6-phosphate <=> D-Fructose 6-phosphate (R13199, EC 5.3.1.9). Catalysed by glucose-6-phosphate isomerase: B601_0784.
D-Glucose 1-phosphate <=> ADP-glucose. ATP + D-Glucose 1-phosphate <=> Diphosphate + ADP-glucose (R00948, EC 2.7.7.27). Catalysed by glucose-1-phosphate adenylyltransferase: glgC (B601_0149).

[Modules complete in this genome]
UDP-GlcNAc biosynthesis, prokaryotes, Fru-6P => UDP-GlcNAc (M00909)
UDP-MurNAc biosynthesis, Fru-6P => UDP-MurNAc (M00995)
